Naphthalene degradation - Hydrogenophaga sp. PBC
KEGG pathway hyb00626
Organism: Hydrogenophaga sp. PBC (Prokaryotes > Bacteria > Betaproteobacteria > Hydrogenophaga)
Projected from a reference pathway through KEGG orthologs, so not all of it need apply to this organism.
Class: Metabolism > Xenobiotics biodegradation and metabolism

## Reactions
Naphthalene => cis-1,2-Dihydronaphthalene-1,2-diol. Naphthalene + Oxygen + NADH + H+ <=> cis-1,2-Dihydronaphthalene-1,2-diol + NAD+ (R02968, EC 1.14.12.12). Catalysed by naphthalene 1,2-dioxygenase ferredoxin component: Q5W_18510.
Salicylate => 2,5-Dihydroxybenzoate. Salicylate + NADH + Oxygen + H+ <=> 2,5-Dihydroxybenzoate + NAD+ + H2O (R07709, EC 1.14.13.172). Catalysed by naphthalene 1,2-dioxygenase ferredoxin component: Q5W_18510; salicylate 5-hydroxylase large subunit: Q5W_19155; salicylate 5-hydroxylase small subunit: Q5W_19150.
Salicylate => 2,5-Dihydroxybenzoate. Salicylate + NADPH + Oxygen + H+ <=> 2,5-Dihydroxybenzoate + NADP+ + H2O (R07710, EC 1.14.13.172). Catalysed by naphthalene 1,2-dioxygenase ferredoxin component: Q5W_18510; salicylate 5-hydroxylase large subunit: Q5W_19155; salicylate 5-hydroxylase small subunit: Q5W_19150.
1-Methylnaphthalene => cis-1,2-Dihydroxy-1,2-dihydro-8-methylnaphthalene. 1-Methylnaphthalene + Oxygen + NADH + H+ <=> cis-1,2-Dihydroxy-1,2-dihydro-8-methylnaphthalene + NAD+ (R06909, EC 1.14.12.12). Catalysed by naphthalene 1,2-dioxygenase ferredoxin component: Q5W_18510.
1-Hydroxymethylnaphthalene => 1-Naphthaldehyde. 1-Hydroxymethylnaphthalene + NAD+ <=> 1-Naphthaldehyde + NADH + H+ (R06917, EC 1.1.1.1). Catalysed by S-(hydroxymethyl)glutathione dehydrogenase / alcohol dehydrogenase: Q5W_15050; alcohol dehydrogenase, propanol-preferring: Q5W_01040.
(2-Naphthyl)methanol => 2-Naphthaldehyde. (2-Naphthyl)methanol + NAD+ <=> 2-Naphthaldehyde + NADH + H+ (R06927, EC 1.1.1.1). Catalysed by S-(hydroxymethyl)glutathione dehydrogenase / alcohol dehydrogenase: Q5W_15050; alcohol dehydrogenase, propanol-preferring: Q5W_01040.
(2-Naphthyl)methanol => cis-1,2-Dihydroxy-1,2-dihydro-7-hydroxymethylnaphthalene. (2-Naphthyl)methanol + Oxygen + NADH + H+ <=> cis-1,2-Dihydroxy-1,2-dihydro-7-hydroxymethylnaphthalene + NAD+ (R06930, EC 1.14.12.12). Catalysed by naphthalene 1,2-dioxygenase ferredoxin component: Q5W_18510.
2-Methylnaphthalene => cis-1,2-Dihydroxy-1,2-dihydro-7-methylnaphthalene. 2-Methylnaphthalene + Oxygen + NADH + H+ <=> cis-1,2-Dihydroxy-1,2-dihydro-7-methylnaphthalene + NAD+ (R06937, EC 1.14.12.12). Catalysed by naphthalene 1,2-dioxygenase ferredoxin component: Q5W_18510.
